Arginine and proline metabolism in Cupriavidus necator (strain ATCC 17699 / H16 / DSM 428 / Stanier 337)
Subsystem of Path2Models BMID000000141247, a genome-scale metabolic model of Cupriavidus necator (strain ATCC 17699 / H16 / DSM 428 / Stanier 337). It holds 62 reactions and 145 genes.
The model assigns no subsystems; reactions are grouped by the KEGG pathway of their KEGG reaction, so a group may be only a fragment of its pathway. Arrows are two-way because the pipeline did not curate directions.

- L-argininium(1+) + fumarate(2-) <=> (N(omega)-L-arginino)succinate(1-) in the intracellular. 2-(Nomega-L-arginino)succinate arginine-lyase (fumarate-forming) (EC 4.3.2.1), encoded by H16_A2925 or MetaCyc_GJUJ_2889_MONOMER.
- H(+) + diphosphate(3-) + AMP + (N(omega)-L-arginino)succinate(1-) <=> L-citrulline zwitterion + ATP + L-aspartate(1-) in the intracellular. L-Citrulline:L-aspartate ligase (AMP-forming) (EC 6.3.4.5), encoded by H16_B2531 or MetaCyc_GJUJ_6231_MONOMER.
- H2O + N-acetyl-L-citrullinate <=> L-citrulline zwitterion + acetate in the intracellular. N-acetyl-L-citrulline amidohydrolase (EC 3.5.1.16, 3.5.1.-), encoded by H16_A1454 or H16_B0459 or MetaCyc_GJUJ_4166_MONOMER or MetaCyc_GJUJ_1451_MONOMER.
- H2O + N(2)-acetyl-L-ornithine zwitterion <=> L-ornithinium(1+) + acetate in the intracellular. N2-Acetyl-L-ornithine amidohydrolase (EC 3.5.1.14, 3.5.1.16), encoded by H16_A1454 or H16_B0459 or H16_A3263 or MetaCyc_GJUJ_4166_MONOMER or MetaCyc_GJUJ_1451_MONOMER.
- L-ornithinium(1+) + N-acetyl-L-glutamate(2-) <=> N(2)-acetyl-L-ornithine zwitterion + L-glutamate in the intracellular. N2-Acetyl-L-ornithine:L-glutamate N-acetyltransferase (EC 2.3.1.35), encoded by H16_A3263 or H16_A1454 or H16_B0459 or MetaCyc_GJUJ_3227_MONOMER.
- 2-oxoglutarate + N(2)-acetyl-L-ornithine zwitterion <=> 2-acetamido-5-oxopentanoate + L-glutamate in the intracellular. N2-Acetyl-L-ornithine:2-oxoglutarate aminotransferase (EC 2.6.1.11), encoded by H16_A3025 or MetaCyc_GJUJ_2989_MONOMER.
- H(+) + N-acetyl-L-gamma-glutamyl phosphate(3-) + NADPH <=> 2-acetamido-5-oxopentanoate + NADP(+) + phosphate in the intracellular. N-acetyl-L-glutamate-5-semialdehyde:NADP+ 5-oxidoreductase (phosphrylating) (EC 1.2.1.38), encoded by H16_A0220 or H16_B0337 or MetaCyc_GJUJ_4047_MONOMER or MetaCyc_GJUJ_220_MONOMER.
- H2O + NADP(+) + L-glutamate <=> H(+) + NH4(+) + 2-oxoglutarate + NADPH in the intracellular. L-Glutamate:NADP+ oxidoreductase (deaminating) (EC 1.4.1.13, 1.4.1.2, 1.4.1.3, 1.4.1.4), encoded by H16_A0471 or H16_B1945 or H16_A1356 or H16_A3430 or H16_A3431 or MetaCyc_GJUJ_5645_MONOMER or MetaCyc_GJUJ_5892_MONOMER or MetaCyc_GJUJ_5893_MONOMER or MetaCyc_GJUJ_5894_MONOMER or MetaCyc_GJUJ_3394_MONOMER or MetaCyc_GJUJ_3395_MONOMER or MetaCyc_GJUJ_471_MONOMER.
- H2O + NAD(+) + L-glutamate <=> H(+) + NADH(2-) + NH4(+) + 2-oxoglutarate in the intracellular. L-glutamate:NAD+ oxidoreductase (deaminating) (EC 1.4.1.2, 1.4.1.3, 1.4.1.4), encoded by H16_A1356 or H16_A0471 or H16_B1945 or H16_A3430 or H16_A3431 or MetaCyc_GJUJ_1353_MONOMER.
- CO(2) + succinate(2-) + trans-4-hydroxy-L-proline zwitterion <=> L-proline + 2-oxoglutarate + dioxygen in the intracellular. L-Proline,2-oxoglutarate:oxygen oxidoreductase (4-hydroxylating) (EC 1.14.11.-, 1.14.11.2, 1.14.11.29), encoded by H16_A3244 or MetaCyc_GJUJ_3208_MONOMER.
- 2-oxoglutarate + 4-hydroxy-L-glutamate(1-) <=> L-glutamate + D-4-hydroxy-2-oxoglutarate in the intracellular. L-erythro-4-hydroxyglutamate:2-oxoglutarate aminotransferase (EC 2.6.1.1, 2.6.1.23), encoded by H16_A2521.
- 4-hydroxy-L-glutamate(1-) + oxaloacetate <=> D-4-hydroxy-2-oxoglutarate + D-aspartate(1-) in the intracellular. D-Aspartate:2-oxoglutarate aminotransferase (EC 2.6.1.21), encoded by H16_A2521.
- pyruvate + glyoxylate <=> D-4-hydroxy-2-oxoglutarate in the intracellular. D-4-Hydroxy-2-oxoglutarate glyoxylate-lyase (EC 4.1.1.3, 4.1.2.14, 4.1.3.16), encoded by H16_B1213.
- H(+) + L-glutamine zwitterion + ADP + phosphate <=> NH4(+) + ATP + L-glutamate in the intracellular. L-Glutamate:ammonia ligase (ADP-forming) (EC 6.3.1.2), encoded by H16_A2335 or H16_B0618 or H16_B2191 or H16_A1910 or MetaCyc_GJUJ_4325_MONOMER or MetaCyc_GJUJ_5891_MONOMER or MetaCyc_GJUJ_2303_MONOMER.
- H2O + L-glutamine zwitterion <=> NH4(+) + L-glutamate in the intracellular. L-Glutamine amidohydrolase (EC 1.4.1.13, 1.4.7.1, 3.5.1.2, 3.5.1.38, 4.3.3.6, 6.3.5.4, 6.3.5.5), encoded by H16_A1910 or H16_A2335 or H16_B0618 or H16_B2191 or MetaCyc_GJUJ_5892_MONOMER or MetaCyc_GJUJ_5893_MONOMER or MetaCyc_GJUJ_5894_MONOMER or MetaCyc_GJUJ_2074_MONOMER or MetaCyc_GJUJ_2419_MONOMER or MetaCyc_GJUJ_2421_MONOMER or MetaCyc_GJUJ_3394_MONOMER or MetaCyc_GJUJ_3395_MONOMER or MetaCyc_GJUJ_1879_MONOMER or MetaCyc_GJUJ_2248_MONOMER.
- 2 H2O + (S)-1-pyrroline-5-carboxylate + NAD(+) <=> H(+) + NADH(2-) + L-glutamate in the intracellular. (S)-1-pyrroline-5-carboxylate:NAD+ oxidoreductase (EC 1.5.1.-, 1.5.1.12), encoded by H16_A3631.
- 2 H2O + (S)-1-pyrroline-5-carboxylate + NADP(+) <=> H(+) + NADPH + L-glutamate in the intracellular. (S)-1-pyrroline-5-carboxylate:NADP+ oxidoreductase (EC 1.5.1.12), encoded by H16_A3631 or MetaCyc_GJUJ_3595_MONOMER.
- H(+) + CoA + N-acetyl-L-glutamate(2-) <=> acetyl-CoA(4-) + L-glutamate in the intracellular. acetyl-CoA:L-glutamate N-acetyltransferase (EC 2.1.4.1, 2.3.1.1), encoded by H16_A0269 or H16_A1683 or H16_A2343 or H16_A3263 or H16_B1899 or MetaCyc_GJUJ_1114_MONOMER or MetaCyc_GJUJ_2311_MONOMER.
- H2O + L-glutamic 5-semialdehyde zwitterion + NAD(+) <=> 2 H(+) + NADH(2-) + L-glutamate in the intracellular. L-Glutamate 5-semialdehyde:NAD+ oxidoreductase (EC 1.5.1.12), encoded by H16_A3631.
- ATP + L-glutamate <=> L-gamma-glutamyl phosphate(2-) + ADP in the intracellular. ATP:L-glutamate 5-phosphotransferase (EC 2.7.2.11), encoded by H16_A3249 or MetaCyc_GJUJ_3213_MONOMER.
- H(+) + L-gamma-glutamyl phosphate(2-) + NADPH <=> L-glutamic 5-semialdehyde zwitterion + NADP(+) + phosphate in the intracellular. L-glutamate-5-semialdehyde:NADP+ 5-oxidoreductase (phosphorylating) (EC 1.2.1.41), encoded by H16_A3136 or MetaCyc_GJUJ_3100_MONOMER.
- H(+) + H2O + (S)-1-pyrroline-5-carboxylate <=> L-glutamic 5-semialdehyde zwitterion in the intracellular. R03314, no gene assigned.
- 2 H(+) + (S)-1-pyrroline-5-carboxylate + NADPH <=> L-proline + NADP(+) in the intracellular. L-Proline:NADP+ 5-oxidoreductase (EC 1.5.1.2), encoded by H16_A3106 or H16_A3631 or MetaCyc_GJUJ_3070_MONOMER.
- H(+) + H(+) + NADPH + 1-pyrroline-3-hydroxy-5-carboxylate <=> NADP(+) + trans-4-hydroxy-L-proline zwitterion in the intracellular. trans-4-Hydroxy-L-proline:NADP+ 5-oxidoreductase (EC 1.5.1.12, 1.5.1.2), encoded by H16_A3106.
- H(+) + H(+) + NADH(2-) + 1-pyrroline-3-hydroxy-5-carboxylate <=> NAD(+) + trans-4-hydroxy-L-proline zwitterion in the intracellular. trans-4-Hydroxy-L-proline:NAD+ 5-oxidoreductase (EC 1.5.1.12, 1.5.1.2), encoded by H16_A3106.
- H(+) + FADH2 + 1-pyrroline-3-hydroxy-5-carboxylate <=> trans-4-hydroxy-L-proline zwitterion + FAD in the intracellular. trans-4-Hydroxy-L-proline:(acceptor) oxidoreductase (EC 1.5.-.-, 1.5.1.12, 1.5.99.8), encoded by H16_A3106.
- H(+) + H(+) + NADH(2-) + (S)-1-pyrroline-5-carboxylate <=> L-proline + NAD(+) in the intracellular. L-Proline:NAD+ 5-oxidoreductase (EC 1.5.1.2, 1.5.99.8), encoded by H16_A3106 or H16_A3631.
- 2 H2O + NAD(+) + 1-pyrroline-3-hydroxy-5-carboxylate <=> H(+) + NADH(2-) + 4-hydroxy-L-glutamate(1-) in the intracellular. L-1-Pyrroline-3-hydroxy-5-carboxylate:NAD+ oxidoreductase (EC 1.5.1.-, 1.5.1.12), encoded by H16_A3631 or MetaCyc_GJUJ_3595_MONOMER.
- 2 H2O + NADP(+) + 1-pyrroline-3-hydroxy-5-carboxylate <=> H(+) + 4-hydroxy-L-glutamate(1-) + NADPH in the intracellular. L-1-Pyrroline-3-hydroxy-5-carboxylate:NADP+ oxidoreductase (EC 1.5.1.12), encoded by H16_A3631.
- H2O + L-4-hydroxyglutamate semialdehyde + NAD(+) <=> 2 H(+) + NADH(2-) + 4-hydroxy-L-glutamate(1-) in the intracellular. L-erythro-4-Hydroxyglutamate:NAD+ oxidoreductase (EC 1.5.1.12, 1.5.99.8), encoded by H16_A3631.
- H2O + 4-ammoniobutanal + NAD(+) <=> 2 H(+) + NADH(2-) + 4-aminobutanoate in the intracellular. 4-aminobutanal:NAD+ 1-oxidoreductase (EC 1.2.1.-, 1.2.1.19, 1.2.1.3), encoded by H16_A0232 or H16_A0745 or H16_A1495 or H16_A3345 or H16_B0421 or H16_B0737 or H16_B0833 or H16_B1534 or H16_B1735 or H16_B1751 or H16_B1835 or H16_B1879 or H16_B1960 or H16_B2444.
- H2O + 4-ammoniobutanal + NADP(+) <=> 2 H(+) + 4-aminobutanoate + NADPH in the intracellular. 4-Aminobutyraldehyde:NAD+ oxidoreductase (EC 1.2.1.3), encoded by H16_A0232 or H16_A0745 or H16_A1495 or H16_A3345 or H16_B0421 or H16_B0737 or H16_B0833 or H16_B1534 or H16_B1735 or H16_B1751 or H16_B1835 or H16_B1879 or H16_B1960 or H16_B2444.
- urea + 4-aminobutanoate <=> 4-guanidinobutanoic acid zwitterion + H2O in the intracellular. 4-Guanidinobutanoate amidinohydrolase (EC 3.5.3.7), no gene assigned.
- H2O + 4-guanidiniumylbutanamide(1+) <=> 4-guanidinobutanoic acid zwitterion + NH4(+) in the intracellular. 4-Guanidinobutanamide amidohydrolase (EC 3.5.1.4), encoded by H16_A1469 or H16_A3386 or H16_B1874 or H16_B2307 or MetaCyc_GJUJ_5574_MONOMER or MetaCyc_GJUJ_6007_MONOMER or MetaCyc_GJUJ_1466_MONOMER or MetaCyc_GJUJ_1506_MONOMER or MetaCyc_GJUJ_2054_MONOMER or MetaCyc_GJUJ_3350_MONOMER.
- 2 H(+) + NADH(2-) + 4-guanidinobutanoic acid zwitterion <=> 4-guanidiniumylbutanal + H2O + NAD(+) in the intracellular. 4-Guanidinobutanal:NAD+ 1-oxidoreductase (EC 1.2.1.54), encoded by MetaCyc_GJUJ_5639_MONOMER.
- H(+) + 5-guanidino-2-oxopentanoate <=> CO(2) + 4-guanidiniumylbutanal in the intracellular. 2-oxo-5-Guanidinopentanoate carboxy-lyase (EC 4.1.1.75), no gene assigned.
- 2 H(+) + urea + H2O <=> CO(2) + 2 NH4(+) in the intracellular. Urea amidohydrolase (EC 3.5.1.5), encoded by H16_A1081 or H16_A1083 or H16_A1084 or MetaCyc_GJUJ_1078_MONOMER or MetaCyc_GJUJ_1080_MONOMER or MetaCyc_GJUJ_1081_MONOMER.
- H(+) + L-argininium(1+) <=> CO(2) + agmatinium(2+) in the intracellular. L-arginine carboxy-lyase (agmatine-forming) (EC 4.1.1.19), encoded by H16_A2930 or MetaCyc_GJUJ_2894_MONOMER.
- H2O + agmatinium(2+) <=> urea + putrescine in the intracellular. Agmatine amidinohydrolase (EC 3.5.3.11), encoded by MetaCyc_GJUJ_44_MONOMER.
- H(+) + spermidine(3+) + 5'-S-methyl-5'-thioadenosine <=> putrescine + S-adenosylmethioninaminium in the intracellular. S-adenosylmethioninamine:putrescine 3-aminopropyltransferase (EC 2.5.1.16), encoded by H16_A1603 or H16_A2204 or H16_A2643 or H16_A2647 or MetaCyc_GJUJ_1600_MONOMER or MetaCyc_GJUJ_2172_MONOMER or MetaCyc_GJUJ_2610_MONOMER or MetaCyc_GJUJ_2612_MONOMER.
- H(+) + 5'-S-methyl-5'-thioadenosine + spermine(4+) <=> spermidine(3+) + S-adenosylmethioninaminium in the intracellular. S-adenosylmethioninamine:spermidine 3-aminopropyltransferase (EC 2.5.1.16, 2.5.1.22), encoded by H16_A1603 or H16_A2204 or H16_A2643 or H16_A2647.
- H(+) + S-adenosyl-L-methionine <=> CO(2) + S-adenosylmethioninaminium in the intracellular. S-adenosyl-L-methionine carboxy-lyase [(5-deoxy-5-adenosyl)(3-aminopropyl)methylsulfonium-forming] (EC 4.1.1.50), no gene assigned.
- 3 H(+) + urea-1-carboxylate + H2O <=> 2 CO(2) + 2 NH4(+) in the intracellular. urea-1-carboxylate amidohydrolase (EC 3.5.1.54), encoded by MetaCyc_GJUJ_5458_MONOMER or MetaCyc_GJUJ_124_MONOMER or MetaCyc_GJUJ_125_MONOMER.
- 2 H(+) + N(2)-(3-carboxylatopropionyl)-L-arginine(1-) + 2 H2O <=> N(2)-succinyl-L-ornithinate(1-) + CO(2) + 2 NH4(+) in the intracellular. N2-succinyl-L-arginine iminohydrolase (decarboxylating) (EC 2.6.1.69, 3.5.3.23), no gene assigned.
- 2 H(+) + N-carbamoylsarcosinate + H2O <=> CO(2) + NH4(+) + sarcosine in the intracellular. N-Carbamoylsarcosine amidohydrolase (EC 3.5.1.59), encoded by MetaCyc_GJUJ_924_MONOMER.
- 2 H(+) + carbamoyl phosphate(2-) + ADP <=> CO(2) + NH4(+) + ATP in the intracellular. ATP:carbamate phosphotransferase (EC 2.7.2.2), no gene assigned.
- H(+) + NH4(+) + 4-acetamidobutanal + hydrogen peroxide <=> H(+) + N-acetylputrescinium + H2O + dioxygen in the intracellular. N-Acetylputrescine:oxygen oxidoreductase(deaminating)(flavin-containing) (EC 1.4.3.4), encoded by H16_A0831 or H16_A0845 or MetaCyc_GJUJ_830_MONOMER.
- hydrogen peroxide + propane-1,3-diamine + 4-ammoniobutanal <=> spermidine(3+) + H2O + dioxygen in the intracellular. spermidine:(acceptor) oxidoreductase (EC 1.5.3.14, 1.5.99.6), encoded by H16_A1592.
- AH2 + propane-1,3-diamine + 4-ammoniobutanal <=> spermidine(3+) + H2O + an oxidized electron acceptor in the intracellular. Spermidine:(acceptor) oxidoreductase (EC 1.5.99.6), encoded by H16_A1592.
- H(+) + AH2 + (S)-1-pyrroline-5-carboxylate <=> L-proline + an oxidized electron acceptor in the intracellular. L-proline:(acceptor) oxidoreductase (EC 1.5.99.8), encoded by H16_A3631 or H16_A3106.
- H2O + a peptide <=> L-proline + a peptide in the intracellular. R00135 (EC 3.4.11.5), encoded by H16_B1053 or H16_B2515.
- L-ornithinium(1+) <=> L-proline + NH4(+) in the intracellular. L-ornithine ammonia-lyase (cyclizing; L-proline-forming) (EC 4.3.1.12), encoded by H16_A0689 or H16_A1394 or H16_A3673 or H16_B1881 or MetaCyc_GJUJ_5581_MONOMER or MetaCyc_GJUJ_688_MONOMER or MetaCyc_GJUJ_1391_MONOMER or MetaCyc_GJUJ_3637_MONOMER.
- H(+) + creatinine + H2O <=> NH4(+) + N-methylhydantoin in the intracellular. Creatinine iminohydrolase (EC 3.5.4.1, 3.5.4.21), encoded by H16_A0782 or H16_B1593 or MetaCyc_GJUJ_5296_MONOMER.
- 2 H(+) + N-carbamoylsarcosinate + ADP + phosphate <=> N-methylhydantoin + 2 H2O + ATP in the intracellular. N-Methylimidazolidine-2,4-dione amidohydrolase (ATP-hydrolysing) (EC 3.5.2.14), encoded by MetaCyc_GJUJ_6140_MONOMER.
- H2O + creatine zwitterion <=> urea + sarcosine in the intracellular. Creatine amidinohydrolase (EC 3.5.3.3), no gene assigned.
- N(2)-succinyl-L-ornithinate(1-) + 2-oxoglutarate <=> N-succinyl-L-glutamic 5-semialdehyde(2-) + L-glutamate in the intracellular. N2-succinyl-L-ornithine:2-oxoglutarate 5-aminotransferase (EC 2.6.1.81), encoded by MetaCyc_GJUJ_2989_MONOMER.
- succinate(2-) + L-glutamate <=> N-(3-carboxylatopropanoyl)-L-glutamate(3-) + H2O in the intracellular. N-succinyl-L-glutamate amidohydrolase (EC 3.5.1.96), encoded by MetaCyc_GJUJ_92_MONOMER.
- 2 H(+) + NADH(2-) + N-(3-carboxylatopropanoyl)-L-glutamate(3-) <=> N-succinyl-L-glutamic 5-semialdehyde(2-) + H2O + NAD(+) in the intracellular. N-succinyl-L-glutamate 5-semialdehyde:NAD+ oxidoreductase (EC 1.2.1.71), encoded by MetaCyc_GJUJ_5535_MONOMER or MetaCyc_GJUJ_5617_MONOMER or MetaCyc_GJUJ_3309_MONOMER.
- 2 H(+) + NADH(2-) + 4-acetamidobutanoate <=> 4-acetamidobutanal + H2O + NAD(+) in the intracellular. N4-Acetylaminobutanal:NAD+ oxidoreductase (EC 1.2.1.3), encoded by H16_A0232 or H16_A0745 or H16_A1495 or H16_A3345 or H16_B0421 or H16_B0737 or H16_B0833 or H16_B1534 or H16_B1735 or H16_B1751 or H16_B1835 or H16_B1879 or H16_B1960 or H16_B2444 or MetaCyc_GJUJ_5535_MONOMER or MetaCyc_GJUJ_5617_MONOMER or MetaCyc_GJUJ_3309_MONOMER or MetaCyc_GJUJ_3923_MONOMER or MetaCyc_GJUJ_4129_MONOMER or MetaCyc_GJUJ_4444_MONOMER or MetaCyc_GJUJ_4540_MONOMER or MetaCyc_GJUJ_5237_MONOMER or MetaCyc_GJUJ_5435_MONOMER or MetaCyc_GJUJ_5451_MONOMER or MetaCyc_GJUJ_5660_MONOMER or MetaCyc_GJUJ_6144_MONOMER or MetaCyc_GJUJ_232_MONOMER or MetaCyc_GJUJ_744_MONOMER or MetaCyc_GJUJ_1111_MONOMER or MetaCyc_GJUJ_1492_MONOMER.
- H(+) + L-citrulline zwitterion + phosphate <=> L-ornithinium(1+) + carbamoyl phosphate(2-) in the intracellular. Carbamoyl-phosphate:L-ornithine carbamoyltransferase (EC 2.1.3.3), encoded by MetaCyc_GJUJ_3027_MONOMER.
- ATP + N-acetyl-L-glutamate(2-) <=> N-acetyl-L-gamma-glutamyl phosphate(3-) + ADP in the intracellular. ATP:N-acetyl-L-glutamate 5-phosphotransferase (EC 2.7.2.8), encoded by H16_A0208 or MetaCyc_GJUJ_208_MONOMER.
- creatinine + H2O <=> creatine zwitterion in the intracellular. Creatinine amidohydrolase (EC 3.5.2.10), encoded by H16_A1736 or MetaCyc_GJUJ_1728_MONOMER.